manualGapfilling (sysbiolux/ISB705MetabolicNetworkModeling): Riboflavin metabolism
Organism: Arabidopsis thaliana
5 reactions and 6 genes.

- D-Ribulose 5-phosphate → 3,4-Dihydroxy-2-butanone 4-phosphate + Formate in the unknownCompartment3. 3,4-Dihydroxy-2-butanone 4-phosphate synthase, encoded by RIBA2 [AT2G22450] or RIBA3 [AT5G59750].
- 3,4-Dihydroxy-2-butanone 4-phosphate → 6,7-Dimethyl-8-(1-D-ribityl)lumazine + 2 H2O_c + Orthophosphate_c in the unknownCompartment3. 6,7-Dimethyl-8-(1-D-ribityl)lumazine:6,7-dimethyl-8-(1-D-ribityl), encoded by COS1 [AT2G44050].
- 2 6,7-Dimethyl-8-(1-D-ribityl)lumazine → Riboflavin_c in the unknownCompartment3. 6,7-Dimethyl-8-(1-D-ribityl)lumazine:6,7-dimethyl-8-(1-D-ribityl), encoded by AT2G20690.
- ATP_c + Riboflavin_c → ADP_c + FMN in the unknownCompartment3. ATP:riboflavin 5'-phosphotransferase, encoded by FMN/FHY [AT4G21470].
- FMN + H2O_c → Orthophosphate_c + Riboflavin_c in the unknownCompartment3. Riboflavin-5-phosphate phosphohydrolase (acid optimum), encoded by PAP3 [AT1G14700].

Genes: AT2G20690, PAP3, FMN/FHY, RIBA2, RIBA3, COS1